Cardiolipin synthase (CRLS1, UniProt Q9UJA2) (part 16 of 108)

Organism: Homo sapiens

Reactions catalysed:
PG(18:2(9Z,12Z)/18:0) + CDP-DG(22:6(4Z,7Z,10Z,13Z,16Z,19Z)/18:2(9Z,12Z)) => CL(18:2(9Z,12Z)/18:0/22:6(4Z,7Z,10Z,13Z,16Z,19Z)/18:2(9Z,12Z)) + Cytidine monophosphate
PG(18:2(9Z,12Z)/18:0) + CDP-DG(22:6(4Z,7Z,10Z,13Z,16Z,19Z)/22:6(4Z,7Z,10Z,13Z,16Z,19Z)) => CL(18:2(9Z,12Z)/18:0/22:6(4Z,7Z,10Z,13Z,16Z,19Z)/22:6(4Z,7Z,10Z,13Z,16Z,19Z)) + Cytidine monophosphate
PG(18:2(9Z,12Z)/18:1(11Z)) + CDP-DG(18:1(11Z)/16:0) => CL(18:2(9Z,12Z)/18:1(11Z)/18:1(11Z)/16:0) + Cytidine monophosphate
PG(18:2(9Z,12Z)/18:1(11Z)) + CDP-DG(18:1(11Z)/16:1(9Z)) => CL(18:2(9Z,12Z)/18:1(11Z)/18:1(11Z)/16:1(9Z)) + Cytidine monophosphate
PG(18:2(9Z,12Z)/18:1(11Z)) + CDP-DG(18:1(9Z)/16:0) => CL(18:2(9Z,12Z)/18:1(11Z)/18:1(9Z)/16:0) + Cytidine monophosphate
PG(18:2(9Z,12Z)/18:1(11Z)) + CDP-DG(18:1(9Z)/16:1(9Z)) => CL(18:2(9Z,12Z)/18:1(11Z)/18:1(9Z)/16:1(9Z)) + Cytidine monophosphate
PG(18:2(9Z,12Z)/18:1(11Z)) + CDP-DG(18:2(9Z,12Z)/18:1(11Z)) => CL(18:2(9Z,12Z)/18:1(11Z)/18:2(9Z,12Z)/18:1(11Z)) + Cytidine monophosphate
PG(18:2(9Z,12Z)/18:1(11Z)) + CDP-DG(18:2(9Z,12Z)/18:1(9Z)) => CL(18:2(9Z,12Z)/18:1(11Z)/18:2(9Z,12Z)/18:1(9Z)) + Cytidine monophosphate
PG(18:2(9Z,12Z)/18:1(11Z)) + CDP-DG(18:2(9Z,12Z)/18:2(9Z,12Z)) => CL(18:2(9Z,12Z)/18:1(11Z)/18:2(9Z,12Z)/18:2(9Z,12Z)) + Cytidine monophosphate
PG(18:2(9Z,12Z)/18:1(11Z)) + CDP-DG(18:2(9Z,12Z)/20:4(5Z,8Z,11Z,14Z)) => CL(18:2(9Z,12Z)/18:1(11Z)/18:2(9Z,12Z)/20:4(5Z,8Z,11Z,14Z)) + Cytidine monophosphate
PG(18:2(9Z,12Z)/18:1(11Z)) + CDP-DG(18:2(9Z,12Z)/22:5(4Z,7Z,10Z,13Z,16Z)) => CL(18:2(9Z,12Z)/18:1(11Z)/18:2(9Z,12Z)/22:5(4Z,7Z,10Z,13Z,16Z)) + Cytidine monophosphate
PG(18:2(9Z,12Z)/18:1(11Z)) + CDP-DG(18:2(9Z,12Z)/22:5(7Z,10Z,13Z,16Z,19Z)) => CL(18:2(9Z,12Z)/18:1(11Z)/18:2(9Z,12Z)/22:5(7Z,10Z,13Z,16Z,19Z)) + Cytidine monophosphate
PG(18:2(9Z,12Z)/18:1(11Z)) + CDP-DG(18:2(9Z,12Z)/22:6(4Z,7Z,10Z,13Z,16Z,19Z)) => CL(18:2(9Z,12Z)/18:1(11Z)/18:2(9Z,12Z)/22:6(4Z,7Z,10Z,13Z,16Z,19Z)) + Cytidine monophosphate
PG(18:2(9Z,12Z)/18:1(11Z)) + CDP-DG(20:4(5Z,8Z,11Z,14Z)/18:1(11Z)) => CL(18:2(9Z,12Z)/18:1(11Z)/20:4(5Z,8Z,11Z,14Z)/18:1(11Z)) + Cytidine monophosphate
PG(18:2(9Z,12Z)/18:1(11Z)) + CDP-DG(20:4(5Z,8Z,11Z,14Z)/18:1(9Z)) => CL(18:2(9Z,12Z)/18:1(11Z)/20:4(5Z,8Z,11Z,14Z)/18:1(9Z)) + Cytidine monophosphate
PG(18:2(9Z,12Z)/18:1(11Z)) + CDP-DG(20:4(5Z,8Z,11Z,14Z)/18:2(9Z,12Z)) => CL(18:2(9Z,12Z)/18:1(11Z)/20:4(5Z,8Z,11Z,14Z)/18:2(9Z,12Z)) + Cytidine monophosphate
PG(18:2(9Z,12Z)/18:1(11Z)) + CDP-DG(20:4(5Z,8Z,11Z,14Z)/20:4(5Z,8Z,11Z,14Z)) => CL(18:2(9Z,12Z)/18:1(11Z)/20:4(5Z,8Z,11Z,14Z)/20:4(5Z,8Z,11Z,14Z)) + Cytidine monophosphate
PG(18:2(9Z,12Z)/18:1(11Z)) + CDP-DG(22:5(4Z,7Z,10Z,13Z,16Z)/18:1(11Z)) => CL(18:2(9Z,12Z)/18:1(11Z)/22:5(4Z,7Z,10Z,13Z,16Z)/18:1(11Z)) + Cytidine monophosphate
PG(18:2(9Z,12Z)/18:1(11Z)) + CDP-DG(22:5(4Z,7Z,10Z,13Z,16Z)/18:1(9Z)) => CL(18:2(9Z,12Z)/18:1(11Z)/22:5(4Z,7Z,10Z,13Z,16Z)/18:1(9Z)) + Cytidine monophosphate
PG(18:2(9Z,12Z)/18:1(11Z)) + CDP-DG(22:5(4Z,7Z,10Z,13Z,16Z)/18:2(9Z,12Z)) => CL(18:2(9Z,12Z)/18:1(11Z)/22:5(4Z,7Z,10Z,13Z,16Z)/18:2(9Z,12Z)) + Cytidine monophosphate
PG(18:2(9Z,12Z)/18:1(11Z)) + CDP-DG(22:5(4Z,7Z,10Z,13Z,16Z)/22:5(4Z,7Z,10Z,13Z,16Z)) => CL(18:2(9Z,12Z)/18:1(11Z)/22:5(4Z,7Z,10Z,13Z,16Z)/22:5(4Z,7Z,10Z,13Z,16Z)) + Cytidine monophosphate
PG(18:2(9Z,12Z)/18:1(11Z)) + CDP-DG(22:5(4Z,7Z,10Z,13Z,16Z)/22:5(7Z,10Z,13Z,16Z,19Z)) => CL(18:2(9Z,12Z)/18:1(11Z)/22:5(4Z,7Z,10Z,13Z,16Z)/22:5(7Z,10Z,13Z,16Z,19Z)) + Cytidine monophosphate
PG(18:2(9Z,12Z)/18:1(11Z)) + CDP-DG(22:5(7Z,10Z,13Z,16Z,19Z)/18:1(11Z)) => CL(18:2(9Z,12Z)/18:1(11Z)/22:5(7Z,10Z,13Z,16Z,19Z)/18:1(11Z)) + Cytidine monophosphate
PG(18:2(9Z,12Z)/18:1(11Z)) + CDP-DG(22:5(7Z,10Z,13Z,16Z,19Z)/18:1(9Z)) => CL(18:2(9Z,12Z)/18:1(11Z)/22:5(7Z,10Z,13Z,16Z,19Z)/18:1(9Z)) + Cytidine monophosphate
PG(18:2(9Z,12Z)/18:1(11Z)) + CDP-DG(22:5(7Z,10Z,13Z,16Z,19Z)/18:2(9Z,12Z)) => CL(18:2(9Z,12Z)/18:1(11Z)/22:5(7Z,10Z,13Z,16Z,19Z)/18:2(9Z,12Z)) + Cytidine monophosphate
PG(18:2(9Z,12Z)/18:1(11Z)) + CDP-DG(22:5(7Z,10Z,13Z,16Z,19Z)/22:5(4Z,7Z,10Z,13Z,16Z)) => CL(18:2(9Z,12Z)/18:1(11Z)/22:5(7Z,10Z,13Z,16Z,19Z)/22:5(4Z,7Z,10Z,13Z,16Z)) + Cytidine monophosphate
PG(18:2(9Z,12Z)/18:1(11Z)) + CDP-DG(22:5(7Z,10Z,13Z,16Z,19Z)/22:5(7Z,10Z,13Z,16Z,19Z)) => CL(18:2(9Z,12Z)/18:1(11Z)/22:5(7Z,10Z,13Z,16Z,19Z)/22:5(7Z,10Z,13Z,16Z,19Z)) + Cytidine monophosphate
PG(18:2(9Z,12Z)/18:1(11Z)) + CDP-DG(22:6(4Z,7Z,10Z,13Z,16Z,19Z)/18:1(11Z)) => CL(18:2(9Z,12Z)/18:1(11Z)/22:6(4Z,7Z,10Z,13Z,16Z,19Z)/18:1(11Z)) + Cytidine monophosphate
PG(18:2(9Z,12Z)/18:1(11Z)) + CDP-DG(22:6(4Z,7Z,10Z,13Z,16Z,19Z)/18:1(9Z)) => CL(18:2(9Z,12Z)/18:1(11Z)/22:6(4Z,7Z,10Z,13Z,16Z,19Z)/18:1(9Z)) + Cytidine monophosphate
PG(18:2(9Z,12Z)/18:1(11Z)) + CDP-DG(22:6(4Z,7Z,10Z,13Z,16Z,19Z)/18:2(9Z,12Z)) => CL(18:2(9Z,12Z)/18:1(11Z)/22:6(4Z,7Z,10Z,13Z,16Z,19Z)/18:2(9Z,12Z)) + Cytidine monophosphate
PG(18:2(9Z,12Z)/18:1(11Z)) + CDP-DG(22:6(4Z,7Z,10Z,13Z,16Z,19Z)/22:6(4Z,7Z,10Z,13Z,16Z,19Z)) => CL(18:2(9Z,12Z)/18:1(11Z)/22:6(4Z,7Z,10Z,13Z,16Z,19Z)/22:6(4Z,7Z,10Z,13Z,16Z,19Z)) + Cytidine monophosphate
PG(18:2(9Z,12Z)/18:1(9Z)) + CDP-DG(18:1(11Z)/16:0) => CL(18:2(9Z,12Z)/18:1(9Z)/18:1(11Z)/16:0) + Cytidine monophosphate
PG(18:2(9Z,12Z)/18:1(9Z)) + CDP-DG(18:1(11Z)/16:1(9Z)) => CL(18:2(9Z,12Z)/18:1(9Z)/18:1(11Z)/16:1(9Z)) + Cytidine monophosphate
PG(18:2(9Z,12Z)/18:1(9Z)) + CDP-DG(18:1(9Z)/16:0) => CL(18:2(9Z,12Z)/18:1(9Z)/18:1(9Z)/16:0) + Cytidine monophosphate
PG(18:2(9Z,12Z)/18:1(9Z)) + CDP-DG(18:1(9Z)/16:1(9Z)) => CL(18:2(9Z,12Z)/18:1(9Z)/18:1(9Z)/16:1(9Z)) + Cytidine monophosphate
PG(18:2(9Z,12Z)/18:1(9Z)) + CDP-DG(18:2(9Z,12Z)/18:1(9Z)) => CL(18:2(9Z,12Z)/18:1(9Z)/18:2(9Z,12Z)/18:1(9Z)) + Cytidine monophosphate
PG(18:2(9Z,12Z)/18:1(9Z)) + CDP-DG(18:2(9Z,12Z)/18:2(9Z,12Z)) => CL(18:2(9Z,12Z)/18:1(9Z)/18:2(9Z,12Z)/18:2(9Z,12Z)) + Cytidine monophosphate
PG(18:2(9Z,12Z)/18:1(9Z)) + CDP-DG(18:2(9Z,12Z)/20:4(5Z,8Z,11Z,14Z)) => CL(18:2(9Z,12Z)/18:1(9Z)/18:2(9Z,12Z)/20:4(5Z,8Z,11Z,14Z)) + Cytidine monophosphate
PG(18:2(9Z,12Z)/18:1(9Z)) + CDP-DG(18:2(9Z,12Z)/22:5(4Z,7Z,10Z,13Z,16Z)) => CL(18:2(9Z,12Z)/18:1(9Z)/18:2(9Z,12Z)/22:5(4Z,7Z,10Z,13Z,16Z)) + Cytidine monophosphate
PG(18:2(9Z,12Z)/18:1(9Z)) + CDP-DG(18:2(9Z,12Z)/22:5(7Z,10Z,13Z,16Z,19Z)) => CL(18:2(9Z,12Z)/18:1(9Z)/18:2(9Z,12Z)/22:5(7Z,10Z,13Z,16Z,19Z)) + Cytidine monophosphate
PG(18:2(9Z,12Z)/18:1(9Z)) + CDP-DG(18:2(9Z,12Z)/22:6(4Z,7Z,10Z,13Z,16Z,19Z)) => CL(18:2(9Z,12Z)/18:1(9Z)/18:2(9Z,12Z)/22:6(4Z,7Z,10Z,13Z,16Z,19Z)) + Cytidine monophosphate
PG(18:2(9Z,12Z)/18:1(9Z)) + CDP-DG(20:4(5Z,8Z,11Z,14Z)/18:1(11Z)) => CL(18:2(9Z,12Z)/18:1(9Z)/20:4(5Z,8Z,11Z,14Z)/18:1(11Z)) + Cytidine monophosphate
PG(18:2(9Z,12Z)/18:1(9Z)) + CDP-DG(20:4(5Z,8Z,11Z,14Z)/18:1(9Z)) => CL(18:2(9Z,12Z)/18:1(9Z)/20:4(5Z,8Z,11Z,14Z)/18:1(9Z)) + Cytidine monophosphate
PG(18:2(9Z,12Z)/18:1(9Z)) + CDP-DG(20:4(5Z,8Z,11Z,14Z)/18:2(9Z,12Z)) => CL(18:2(9Z,12Z)/18:1(9Z)/20:4(5Z,8Z,11Z,14Z)/18:2(9Z,12Z)) + Cytidine monophosphate
PG(18:2(9Z,12Z)/18:1(9Z)) + CDP-DG(20:4(5Z,8Z,11Z,14Z)/20:4(5Z,8Z,11Z,14Z)) => CL(18:2(9Z,12Z)/18:1(9Z)/20:4(5Z,8Z,11Z,14Z)/20:4(5Z,8Z,11Z,14Z)) + Cytidine monophosphate
PG(18:2(9Z,12Z)/18:1(9Z)) + CDP-DG(22:5(4Z,7Z,10Z,13Z,16Z)/18:1(11Z)) => CL(18:2(9Z,12Z)/18:1(9Z)/22:5(4Z,7Z,10Z,13Z,16Z)/18:1(11Z)) + Cytidine monophosphate
PG(18:2(9Z,12Z)/18:1(9Z)) + CDP-DG(22:5(4Z,7Z,10Z,13Z,16Z)/18:1(9Z)) => CL(18:2(9Z,12Z)/18:1(9Z)/22:5(4Z,7Z,10Z,13Z,16Z)/18:1(9Z)) + Cytidine monophosphate
PG(18:2(9Z,12Z)/18:1(9Z)) + CDP-DG(22:5(4Z,7Z,10Z,13Z,16Z)/18:2(9Z,12Z)) => CL(18:2(9Z,12Z)/18:1(9Z)/22:5(4Z,7Z,10Z,13Z,16Z)/18:2(9Z,12Z)) + Cytidine monophosphate
PG(18:2(9Z,12Z)/18:1(9Z)) + CDP-DG(22:5(4Z,7Z,10Z,13Z,16Z)/22:5(4Z,7Z,10Z,13Z,16Z)) => CL(18:2(9Z,12Z)/18:1(9Z)/22:5(4Z,7Z,10Z,13Z,16Z)/22:5(4Z,7Z,10Z,13Z,16Z)) + Cytidine monophosphate
PG(18:2(9Z,12Z)/18:1(9Z)) + CDP-DG(22:5(4Z,7Z,10Z,13Z,16Z)/22:5(7Z,10Z,13Z,16Z,19Z)) => CL(18:2(9Z,12Z)/18:1(9Z)/22:5(4Z,7Z,10Z,13Z,16Z)/22:5(7Z,10Z,13Z,16Z,19Z)) + Cytidine monophosphate
PG(18:2(9Z,12Z)/18:1(9Z)) + CDP-DG(22:5(7Z,10Z,13Z,16Z,19Z)/18:1(11Z)) => CL(18:2(9Z,12Z)/18:1(9Z)/22:5(7Z,10Z,13Z,16Z,19Z)/18:1(11Z)) + Cytidine monophosphate
PG(18:2(9Z,12Z)/18:1(9Z)) + CDP-DG(22:5(7Z,10Z,13Z,16Z,19Z)/18:1(9Z)) => CL(18:2(9Z,12Z)/18:1(9Z)/22:5(7Z,10Z,13Z,16Z,19Z)/18:1(9Z)) + Cytidine monophosphate
PG(18:2(9Z,12Z)/18:1(9Z)) + CDP-DG(22:5(7Z,10Z,13Z,16Z,19Z)/18:2(9Z,12Z)) => CL(18:2(9Z,12Z)/18:1(9Z)/22:5(7Z,10Z,13Z,16Z,19Z)/18:2(9Z,12Z)) + Cytidine monophosphate
PG(18:2(9Z,12Z)/18:1(9Z)) + CDP-DG(22:5(7Z,10Z,13Z,16Z,19Z)/22:5(4Z,7Z,10Z,13Z,16Z)) => CL(18:2(9Z,12Z)/18:1(9Z)/22:5(7Z,10Z,13Z,16Z,19Z)/22:5(4Z,7Z,10Z,13Z,16Z)) + Cytidine monophosphate
PG(18:2(9Z,12Z)/18:1(9Z)) + CDP-DG(22:5(7Z,10Z,13Z,16Z,19Z)/22:5(7Z,10Z,13Z,16Z,19Z)) => CL(18:2(9Z,12Z)/18:1(9Z)/22:5(7Z,10Z,13Z,16Z,19Z)/22:5(7Z,10Z,13Z,16Z,19Z)) + Cytidine monophosphate
PG(18:2(9Z,12Z)/18:1(9Z)) + CDP-DG(22:6(4Z,7Z,10Z,13Z,16Z,19Z)/18:1(11Z)) => CL(18:2(9Z,12Z)/18:1(9Z)/22:6(4Z,7Z,10Z,13Z,16Z,19Z)/18:1(11Z)) + Cytidine monophosphate
PG(18:2(9Z,12Z)/18:1(9Z)) + CDP-DG(22:6(4Z,7Z,10Z,13Z,16Z,19Z)/18:1(9Z)) => CL(18:2(9Z,12Z)/18:1(9Z)/22:6(4Z,7Z,10Z,13Z,16Z,19Z)/18:1(9Z)) + Cytidine monophosphate
PG(18:2(9Z,12Z)/18:1(9Z)) + CDP-DG(22:6(4Z,7Z,10Z,13Z,16Z,19Z)/18:2(9Z,12Z)) => CL(18:2(9Z,12Z)/18:1(9Z)/22:6(4Z,7Z,10Z,13Z,16Z,19Z)/18:2(9Z,12Z)) + Cytidine monophosphate
PG(18:2(9Z,12Z)/18:1(9Z)) + CDP-DG(22:6(4Z,7Z,10Z,13Z,16Z,19Z)/22:6(4Z,7Z,10Z,13Z,16Z,19Z)) => CL(18:2(9Z,12Z)/18:1(9Z)/22:6(4Z,7Z,10Z,13Z,16Z,19Z)/22:6(4Z,7Z,10Z,13Z,16Z,19Z)) + Cytidine monophosphate
PG(18:2(9Z,12Z)/18:2(9Z,12Z)) + CDP-DG(18:1(11Z)/16:0) => CL(18:2(9Z,12Z)/18:2(9Z,12Z)/18:1(11Z)/16:0) + Cytidine monophosphate
PG(18:2(9Z,12Z)/18:2(9Z,12Z)) + CDP-DG(18:1(11Z)/16:1(9Z)) => CL(18:2(9Z,12Z)/18:2(9Z,12Z)/18:1(11Z)/16:1(9Z)) + Cytidine monophosphate
PG(18:2(9Z,12Z)/18:2(9Z,12Z)) + CDP-DG(18:1(11Z)/18:1(11Z)) => CL(18:2(9Z,12Z)/18:2(9Z,12Z)/18:1(11Z)/18:1(11Z)) + Cytidine monophosphate
PG(18:2(9Z,12Z)/18:2(9Z,12Z)) + CDP-DG(18:1(11Z)/18:1(9Z)) => CL(18:2(9Z,12Z)/18:2(9Z,12Z)/18:1(11Z)/18:1(9Z)) + Cytidine monophosphate
PG(18:2(9Z,12Z)/18:2(9Z,12Z)) + CDP-DG(18:1(9Z)/16:0) => CL(18:2(9Z,12Z)/18:2(9Z,12Z)/18:1(9Z)/16:0) + Cytidine monophosphate
PG(18:2(9Z,12Z)/18:2(9Z,12Z)) + CDP-DG(18:1(9Z)/16:1(9Z)) => CL(18:2(9Z,12Z)/18:2(9Z,12Z)/18:1(9Z)/16:1(9Z)) + Cytidine monophosphate
PG(18:2(9Z,12Z)/18:2(9Z,12Z)) + CDP-DG(18:1(9Z)/18:1(11Z)) => CL(18:2(9Z,12Z)/18:2(9Z,12Z)/18:1(9Z)/18:1(11Z)) + Cytidine monophosphate
PG(18:2(9Z,12Z)/18:2(9Z,12Z)) + CDP-DG(18:1(9Z)/18:1(9Z)) => CL(18:2(9Z,12Z)/18:2(9Z,12Z)/18:1(9Z)/18:1(9Z)) + Cytidine monophosphate
PG(18:2(9Z,12Z)/18:2(9Z,12Z)) + CDP-DG(18:2(9Z,12Z)/16:0) => CL(18:2(9Z,12Z)/18:2(9Z,12Z)/18:2(9Z,12Z)/16:0) + Cytidine monophosphate
PG(18:2(9Z,12Z)/18:2(9Z,12Z)) + CDP-DG(18:2(9Z,12Z)/16:1(9Z)) => CL(18:2(9Z,12Z)/18:2(9Z,12Z)/18:2(9Z,12Z)/16:1(9Z)) + Cytidine monophosphate
PG(18:2(9Z,12Z)/18:2(9Z,12Z)) + CDP-DG(18:2(9Z,12Z)/18:1(11Z)) => CL(18:2(9Z,12Z)/18:2(9Z,12Z)/18:2(9Z,12Z)/18:1(11Z)) + Cytidine monophosphate
PG(18:2(9Z,12Z)/18:2(9Z,12Z)) + CDP-DG(18:2(9Z,12Z)/18:1(9Z)) => CL(18:2(9Z,12Z)/18:2(9Z,12Z)/18:2(9Z,12Z)/18:1(9Z)) + Cytidine monophosphate
PG(18:2(9Z,12Z)/18:2(9Z,12Z)) + CDP-DG(18:2(9Z,12Z)/18:2(9Z,12Z)) => CL(18:2(9Z,12Z)/18:2(9Z,12Z)/18:2(9Z,12Z)/18:2(9Z,12Z)) + Cytidine monophosphate
PG(18:2(9Z,12Z)/18:2(9Z,12Z)) + CDP-DG(18:2(9Z,12Z)/18:3(6Z,9Z,12Z)) => CL(18:2(9Z,12Z)/18:2(9Z,12Z)/18:2(9Z,12Z)/18:3(6Z,9Z,12Z)) + Cytidine monophosphate
PG(18:2(9Z,12Z)/18:2(9Z,12Z)) + CDP-DG(18:2(9Z,12Z)/18:3(9Z,12Z,15Z)) => CL(18:2(9Z,12Z)/18:2(9Z,12Z)/18:2(9Z,12Z)/18:3(9Z,12Z,15Z)) + Cytidine monophosphate
PG(18:2(9Z,12Z)/18:2(9Z,12Z)) + CDP-DG(18:2(9Z,12Z)/20:4(5Z,8Z,11Z,14Z)) => CL(18:2(9Z,12Z)/18:2(9Z,12Z)/18:2(9Z,12Z)/20:4(5Z,8Z,11Z,14Z)) + Cytidine monophosphate
PG(18:2(9Z,12Z)/18:2(9Z,12Z)) + CDP-DG(18:2(9Z,12Z)/22:5(4Z,7Z,10Z,13Z,16Z)) => CL(18:2(9Z,12Z)/18:2(9Z,12Z)/18:2(9Z,12Z)/22:5(4Z,7Z,10Z,13Z,16Z)) + Cytidine monophosphate
PG(18:2(9Z,12Z)/18:2(9Z,12Z)) + CDP-DG(18:2(9Z,12Z)/22:5(7Z,10Z,13Z,16Z,19Z)) => CL(18:2(9Z,12Z)/18:2(9Z,12Z)/18:2(9Z,12Z)/22:5(7Z,10Z,13Z,16Z,19Z)) + Cytidine monophosphate
PG(18:2(9Z,12Z)/18:2(9Z,12Z)) + CDP-DG(18:2(9Z,12Z)/22:6(4Z,7Z,10Z,13Z,16Z,19Z)) => CL(18:2(9Z,12Z)/18:2(9Z,12Z)/18:2(9Z,12Z)/22:6(4Z,7Z,10Z,13Z,16Z,19Z)) + Cytidine monophosphate
PG(18:2(9Z,12Z)/18:2(9Z,12Z)) + CDP-DG(20:4(5Z,8Z,11Z,14Z)/16:0) => CL(18:2(9Z,12Z)/18:2(9Z,12Z)/20:4(5Z,8Z,11Z,14Z)/16:0) + Cytidine monophosphate
PG(18:2(9Z,12Z)/18:2(9Z,12Z)) + CDP-DG(20:4(5Z,8Z,11Z,14Z)/16:1(9Z)) => CL(18:2(9Z,12Z)/18:2(9Z,12Z)/20:4(5Z,8Z,11Z,14Z)/16:1(9Z)) + Cytidine monophosphate
PG(18:2(9Z,12Z)/18:2(9Z,12Z)) + CDP-DG(20:4(5Z,8Z,11Z,14Z)/18:0) => CL(18:2(9Z,12Z)/18:2(9Z,12Z)/20:4(5Z,8Z,11Z,14Z)/18:0) + Cytidine monophosphate
PG(18:2(9Z,12Z)/18:2(9Z,12Z)) + CDP-DG(20:4(5Z,8Z,11Z,14Z)/18:1(11Z)) => CL(18:2(9Z,12Z)/18:2(9Z,12Z)/20:4(5Z,8Z,11Z,14Z)/18:1(11Z)) + Cytidine monophosphate
PG(18:2(9Z,12Z)/18:2(9Z,12Z)) + CDP-DG(20:4(5Z,8Z,11Z,14Z)/18:1(9Z)) => CL(18:2(9Z,12Z)/18:2(9Z,12Z)/20:4(5Z,8Z,11Z,14Z)/18:1(9Z)) + Cytidine monophosphate
PG(18:2(9Z,12Z)/18:2(9Z,12Z)) + CDP-DG(20:4(5Z,8Z,11Z,14Z)/18:2(9Z,12Z)) => CL(18:2(9Z,12Z)/18:2(9Z,12Z)/20:4(5Z,8Z,11Z,14Z)/18:2(9Z,12Z)) + Cytidine monophosphate
PG(18:2(9Z,12Z)/18:2(9Z,12Z)) + CDP-DG(20:4(5Z,8Z,11Z,14Z)/20:4(5Z,8Z,11Z,14Z)) => CL(18:2(9Z,12Z)/18:2(9Z,12Z)/20:4(5Z,8Z,11Z,14Z)/20:4(5Z,8Z,11Z,14Z)) + Cytidine monophosphate
PG(18:2(9Z,12Z)/18:2(9Z,12Z)) + CDP-DG(20:4(5Z,8Z,11Z,14Z)/22:5(4Z,7Z,10Z,13Z,16Z)) => CL(18:2(9Z,12Z)/18:2(9Z,12Z)/20:4(5Z,8Z,11Z,14Z)/22:5(4Z,7Z,10Z,13Z,16Z)) + Cytidine monophosphate
PG(18:2(9Z,12Z)/18:2(9Z,12Z)) + CDP-DG(20:4(5Z,8Z,11Z,14Z)/22:5(7Z,10Z,13Z,16Z,19Z)) => CL(18:2(9Z,12Z)/18:2(9Z,12Z)/20:4(5Z,8Z,11Z,14Z)/22:5(7Z,10Z,13Z,16Z,19Z)) + Cytidine monophosphate
PG(18:2(9Z,12Z)/18:2(9Z,12Z)) + CDP-DG(20:4(5Z,8Z,11Z,14Z)/22:6(4Z,7Z,10Z,13Z,16Z,19Z)) => CL(18:2(9Z,12Z)/18:2(9Z,12Z)/20:4(5Z,8Z,11Z,14Z)/22:6(4Z,7Z,10Z,13Z,16Z,19Z)) + Cytidine monophosphate
PG(18:2(9Z,12Z)/18:2(9Z,12Z)) + CDP-DG(20:4(8Z,11Z,14Z,17Z)/22:6(4Z,7Z,10Z,13Z,16Z,19Z)) => CL(18:2(9Z,12Z)/18:2(9Z,12Z)/20:4(8Z,11Z,14Z,17Z)/22:6(4Z,7Z,10Z,13Z,16Z,19Z)) + Cytidine monophosphate
PG(18:2(9Z,12Z)/18:2(9Z,12Z)) + CDP-DG(22:5(4Z,7Z,10Z,13Z,16Z)/16:0) => CL(18:2(9Z,12Z)/18:2(9Z,12Z)/22:5(4Z,7Z,10Z,13Z,16Z)/16:0) + Cytidine monophosphate
PG(18:2(9Z,12Z)/18:2(9Z,12Z)) + CDP-DG(22:5(4Z,7Z,10Z,13Z,16Z)/16:1(9Z)) => CL(18:2(9Z,12Z)/18:2(9Z,12Z)/22:5(4Z,7Z,10Z,13Z,16Z)/16:1(9Z)) + Cytidine monophosphate
PG(18:2(9Z,12Z)/18:2(9Z,12Z)) + CDP-DG(22:5(4Z,7Z,10Z,13Z,16Z)/18:0) => CL(18:2(9Z,12Z)/18:2(9Z,12Z)/22:5(4Z,7Z,10Z,13Z,16Z)/18:0) + Cytidine monophosphate
PG(18:2(9Z,12Z)/18:2(9Z,12Z)) + CDP-DG(22:5(4Z,7Z,10Z,13Z,16Z)/18:1(11Z)) => CL(18:2(9Z,12Z)/18:2(9Z,12Z)/22:5(4Z,7Z,10Z,13Z,16Z)/18:1(11Z)) + Cytidine monophosphate
PG(18:2(9Z,12Z)/18:2(9Z,12Z)) + CDP-DG(22:5(4Z,7Z,10Z,13Z,16Z)/18:1(9Z)) => CL(18:2(9Z,12Z)/18:2(9Z,12Z)/22:5(4Z,7Z,10Z,13Z,16Z)/18:1(9Z)) + Cytidine monophosphate
PG(18:2(9Z,12Z)/18:2(9Z,12Z)) + CDP-DG(22:5(4Z,7Z,10Z,13Z,16Z)/18:2(9Z,12Z)) => CL(18:2(9Z,12Z)/18:2(9Z,12Z)/22:5(4Z,7Z,10Z,13Z,16Z)/18:2(9Z,12Z)) + Cytidine monophosphate
PG(18:2(9Z,12Z)/18:2(9Z,12Z)) + CDP-DG(22:5(4Z,7Z,10Z,13Z,16Z)/20:4(5Z,8Z,11Z,14Z)) => CL(18:2(9Z,12Z)/18:2(9Z,12Z)/22:5(4Z,7Z,10Z,13Z,16Z)/20:4(5Z,8Z,11Z,14Z)) + Cytidine monophosphate
PG(18:2(9Z,12Z)/18:2(9Z,12Z)) + CDP-DG(22:5(4Z,7Z,10Z,13Z,16Z)/22:5(4Z,7Z,10Z,13Z,16Z)) => CL(18:2(9Z,12Z)/18:2(9Z,12Z)/22:5(4Z,7Z,10Z,13Z,16Z)/22:5(4Z,7Z,10Z,13Z,16Z)) + Cytidine monophosphate
PG(18:2(9Z,12Z)/18:2(9Z,12Z)) + CDP-DG(22:5(4Z,7Z,10Z,13Z,16Z)/22:5(7Z,10Z,13Z,16Z,19Z)) => CL(18:2(9Z,12Z)/18:2(9Z,12Z)/22:5(4Z,7Z,10Z,13Z,16Z)/22:5(7Z,10Z,13Z,16Z,19Z)) + Cytidine monophosphate
PG(18:2(9Z,12Z)/18:2(9Z,12Z)) + CDP-DG(22:5(4Z,7Z,10Z,13Z,16Z)/22:6(4Z,7Z,10Z,13Z,16Z,19Z)) => CL(18:2(9Z,12Z)/18:2(9Z,12Z)/22:5(4Z,7Z,10Z,13Z,16Z)/22:6(4Z,7Z,10Z,13Z,16Z,19Z)) + Cytidine monophosphate
PG(18:2(9Z,12Z)/18:2(9Z,12Z)) + CDP-DG(22:5(7Z,10Z,13Z,16Z,19Z)/16:0) => CL(18:2(9Z,12Z)/18:2(9Z,12Z)/22:5(7Z,10Z,13Z,16Z,19Z)/16:0) + Cytidine monophosphate
PG(18:2(9Z,12Z)/18:2(9Z,12Z)) + CDP-DG(22:5(7Z,10Z,13Z,16Z,19Z)/16:1(9Z)) => CL(18:2(9Z,12Z)/18:2(9Z,12Z)/22:5(7Z,10Z,13Z,16Z,19Z)/16:1(9Z)) + Cytidine monophosphate
PG(18:2(9Z,12Z)/18:2(9Z,12Z)) + CDP-DG(22:5(7Z,10Z,13Z,16Z,19Z)/18:0) => CL(18:2(9Z,12Z)/18:2(9Z,12Z)/22:5(7Z,10Z,13Z,16Z,19Z)/18:0) + Cytidine monophosphate
PG(18:2(9Z,12Z)/18:2(9Z,12Z)) + CDP-DG(22:5(7Z,10Z,13Z,16Z,19Z)/18:1(11Z)) => CL(18:2(9Z,12Z)/18:2(9Z,12Z)/22:5(7Z,10Z,13Z,16Z,19Z)/18:1(11Z)) + Cytidine monophosphate
PG(18:2(9Z,12Z)/18:2(9Z,12Z)) + CDP-DG(22:5(7Z,10Z,13Z,16Z,19Z)/18:1(9Z)) => CL(18:2(9Z,12Z)/18:2(9Z,12Z)/22:5(7Z,10Z,13Z,16Z,19Z)/18:1(9Z)) + Cytidine monophosphate
PG(18:2(9Z,12Z)/18:2(9Z,12Z)) + CDP-DG(22:5(7Z,10Z,13Z,16Z,19Z)/18:2(9Z,12Z)) => CL(18:2(9Z,12Z)/18:2(9Z,12Z)/22:5(7Z,10Z,13Z,16Z,19Z)/18:2(9Z,12Z)) + Cytidine monophosphate
PG(18:2(9Z,12Z)/18:2(9Z,12Z)) + CDP-DG(22:5(7Z,10Z,13Z,16Z,19Z)/20:4(5Z,8Z,11Z,14Z)) => CL(18:2(9Z,12Z)/18:2(9Z,12Z)/22:5(7Z,10Z,13Z,16Z,19Z)/20:4(5Z,8Z,11Z,14Z)) + Cytidine monophosphate
PG(18:2(9Z,12Z)/18:2(9Z,12Z)) + CDP-DG(22:5(7Z,10Z,13Z,16Z,19Z)/22:5(4Z,7Z,10Z,13Z,16Z)) => CL(18:2(9Z,12Z)/18:2(9Z,12Z)/22:5(7Z,10Z,13Z,16Z,19Z)/22:5(4Z,7Z,10Z,13Z,16Z)) + Cytidine monophosphate
PG(18:2(9Z,12Z)/18:2(9Z,12Z)) + CDP-DG(22:5(7Z,10Z,13Z,16Z,19Z)/22:5(7Z,10Z,13Z,16Z,19Z)) => CL(18:2(9Z,12Z)/18:2(9Z,12Z)/22:5(7Z,10Z,13Z,16Z,19Z)/22:5(7Z,10Z,13Z,16Z,19Z)) + Cytidine monophosphate
PG(18:2(9Z,12Z)/18:2(9Z,12Z)) + CDP-DG(22:5(7Z,10Z,13Z,16Z,19Z)/22:6(4Z,7Z,10Z,13Z,16Z,19Z)) => CL(18:2(9Z,12Z)/18:2(9Z,12Z)/22:5(7Z,10Z,13Z,16Z,19Z)/22:6(4Z,7Z,10Z,13Z,16Z,19Z)) + Cytidine monophosphate
PG(18:2(9Z,12Z)/18:2(9Z,12Z)) + CDP-DG(22:6(4Z,7Z,10Z,13Z,16Z,19Z)/16:0) => CL(18:2(9Z,12Z)/18:2(9Z,12Z)/22:6(4Z,7Z,10Z,13Z,16Z,19Z)/16:0) + Cytidine monophosphate
PG(18:2(9Z,12Z)/18:2(9Z,12Z)) + CDP-DG(22:6(4Z,7Z,10Z,13Z,16Z,19Z)/16:1(9Z)) => CL(18:2(9Z,12Z)/18:2(9Z,12Z)/22:6(4Z,7Z,10Z,13Z,16Z,19Z)/16:1(9Z)) + Cytidine monophosphate
PG(18:2(9Z,12Z)/18:2(9Z,12Z)) + CDP-DG(22:6(4Z,7Z,10Z,13Z,16Z,19Z)/18:0) => CL(18:2(9Z,12Z)/18:2(9Z,12Z)/22:6(4Z,7Z,10Z,13Z,16Z,19Z)/18:0) + Cytidine monophosphate
PG(18:2(9Z,12Z)/18:2(9Z,12Z)) + CDP-DG(22:6(4Z,7Z,10Z,13Z,16Z,19Z)/18:1(11Z)) => CL(18:2(9Z,12Z)/18:2(9Z,12Z)/22:6(4Z,7Z,10Z,13Z,16Z,19Z)/18:1(11Z)) + Cytidine monophosphate
PG(18:2(9Z,12Z)/18:2(9Z,12Z)) + CDP-DG(22:6(4Z,7Z,10Z,13Z,16Z,19Z)/18:1(9Z)) => CL(18:2(9Z,12Z)/18:2(9Z,12Z)/22:6(4Z,7Z,10Z,13Z,16Z,19Z)/18:1(9Z)) + Cytidine monophosphate
PG(18:2(9Z,12Z)/18:2(9Z,12Z)) + CDP-DG(22:6(4Z,7Z,10Z,13Z,16Z,19Z)/18:2(9Z,12Z)) => CL(18:2(9Z,12Z)/18:2(9Z,12Z)/22:6(4Z,7Z,10Z,13Z,16Z,19Z)/18:2(9Z,12Z)) + Cytidine monophosphate
PG(18:2(9Z,12Z)/18:2(9Z,12Z)) + CDP-DG(22:6(4Z,7Z,10Z,13Z,16Z,19Z)/20:4(5Z,8Z,11Z,14Z)) => CL(18:2(9Z,12Z)/18:2(9Z,12Z)/22:6(4Z,7Z,10Z,13Z,16Z,19Z)/20:4(5Z,8Z,11Z,14Z)) + Cytidine monophosphate
PG(18:2(9Z,12Z)/18:2(9Z,12Z)) + CDP-DG(22:6(4Z,7Z,10Z,13Z,16Z,19Z)/22:5(4Z,7Z,10Z,13Z,16Z)) => CL(18:2(9Z,12Z)/18:2(9Z,12Z)/22:6(4Z,7Z,10Z,13Z,16Z,19Z)/22:5(4Z,7Z,10Z,13Z,16Z)) + Cytidine monophosphate
PG(18:2(9Z,12Z)/18:2(9Z,12Z)) + CDP-DG(22:6(4Z,7Z,10Z,13Z,16Z,19Z)/22:5(7Z,10Z,13Z,16Z,19Z)) => CL(18:2(9Z,12Z)/18:2(9Z,12Z)/22:6(4Z,7Z,10Z,13Z,16Z,19Z)/22:5(7Z,10Z,13Z,16Z,19Z)) + Cytidine monophosphate
PG(18:2(9Z,12Z)/18:2(9Z,12Z)) + CDP-DG(22:6(4Z,7Z,10Z,13Z,16Z,19Z)/22:6(4Z,7Z,10Z,13Z,16Z,19Z)) => CL(18:2(9Z,12Z)/18:2(9Z,12Z)/22:6(4Z,7Z,10Z,13Z,16Z,19Z)/22:6(4Z,7Z,10Z,13Z,16Z,19Z)) + Cytidine monophosphate
PG(18:2(9Z,12Z)/20:4(5Z,8Z,11Z,14Z)) + CDP-DG(18:2(9Z,12Z)/20:4(5Z,8Z,11Z,14Z)) => CL(18:2(9Z,12Z)/20:4(5Z,8Z,11Z,14Z)/18:2(9Z,12Z)/20:4(5Z,8Z,11Z,14Z)) + Cytidine monophosphate
PG(18:2(9Z,12Z)/20:4(5Z,8Z,11Z,14Z)) + CDP-DG(18:2(9Z,12Z)/22:5(4Z,7Z,10Z,13Z,16Z)) => CL(18:2(9Z,12Z)/20:4(5Z,8Z,11Z,14Z)/18:2(9Z,12Z)/22:5(4Z,7Z,10Z,13Z,16Z)) + Cytidine monophosphate
PG(18:2(9Z,12Z)/20:4(5Z,8Z,11Z,14Z)) + CDP-DG(18:2(9Z,12Z)/22:5(7Z,10Z,13Z,16Z,19Z)) => CL(18:2(9Z,12Z)/20:4(5Z,8Z,11Z,14Z)/18:2(9Z,12Z)/22:5(7Z,10Z,13Z,16Z,19Z)) + Cytidine monophosphate
PG(18:2(9Z,12Z)/20:4(5Z,8Z,11Z,14Z)) + CDP-DG(18:2(9Z,12Z)/22:6(4Z,7Z,10Z,13Z,16Z,19Z)) => CL(18:2(9Z,12Z)/20:4(5Z,8Z,11Z,14Z)/18:2(9Z,12Z)/22:6(4Z,7Z,10Z,13Z,16Z,19Z)) + Cytidine monophosphate
PG(18:2(9Z,12Z)/20:4(5Z,8Z,11Z,14Z)) + CDP-DG(20:4(5Z,8Z,11Z,14Z)/16:0) => CL(18:2(9Z,12Z)/20:4(5Z,8Z,11Z,14Z)/20:4(5Z,8Z,11Z,14Z)/16:0) + Cytidine monophosphate
PG(18:2(9Z,12Z)/20:4(5Z,8Z,11Z,14Z)) + CDP-DG(20:4(5Z,8Z,11Z,14Z)/16:1(9Z)) => CL(18:2(9Z,12Z)/20:4(5Z,8Z,11Z,14Z)/20:4(5Z,8Z,11Z,14Z)/16:1(9Z)) + Cytidine monophosphate
PG(18:2(9Z,12Z)/20:4(5Z,8Z,11Z,14Z)) + CDP-DG(20:4(5Z,8Z,11Z,14Z)/18:0) => CL(18:2(9Z,12Z)/20:4(5Z,8Z,11Z,14Z)/20:4(5Z,8Z,11Z,14Z)/18:0) + Cytidine monophosphate
PG(18:2(9Z,12Z)/20:4(5Z,8Z,11Z,14Z)) + CDP-DG(20:4(5Z,8Z,11Z,14Z)/18:1(11Z)) => CL(18:2(9Z,12Z)/20:4(5Z,8Z,11Z,14Z)/20:4(5Z,8Z,11Z,14Z)/18:1(11Z)) + Cytidine monophosphate
PG(18:2(9Z,12Z)/20:4(5Z,8Z,11Z,14Z)) + CDP-DG(20:4(5Z,8Z,11Z,14Z)/18:1(9Z)) => CL(18:2(9Z,12Z)/20:4(5Z,8Z,11Z,14Z)/20:4(5Z,8Z,11Z,14Z)/18:1(9Z)) + Cytidine monophosphate
PG(18:2(9Z,12Z)/20:4(5Z,8Z,11Z,14Z)) + CDP-DG(20:4(5Z,8Z,11Z,14Z)/18:2(9Z,12Z)) => CL(18:2(9Z,12Z)/20:4(5Z,8Z,11Z,14Z)/20:4(5Z,8Z,11Z,14Z)/18:2(9Z,12Z)) + Cytidine monophosphate
PG(18:2(9Z,12Z)/20:4(5Z,8Z,11Z,14Z)) + CDP-DG(20:4(5Z,8Z,11Z,14Z)/20:4(5Z,8Z,11Z,14Z)) => CL(18:2(9Z,12Z)/20:4(5Z,8Z,11Z,14Z)/20:4(5Z,8Z,11Z,14Z)/20:4(5Z,8Z,11Z,14Z)) + Cytidine monophosphate
PG(18:2(9Z,12Z)/20:4(5Z,8Z,11Z,14Z)) + CDP-DG(20:4(5Z,8Z,11Z,14Z)/22:5(4Z,7Z,10Z,13Z,16Z)) => CL(18:2(9Z,12Z)/20:4(5Z,8Z,11Z,14Z)/20:4(5Z,8Z,11Z,14Z)/22:5(4Z,7Z,10Z,13Z,16Z)) + Cytidine monophosphate
PG(18:2(9Z,12Z)/20:4(5Z,8Z,11Z,14Z)) + CDP-DG(20:4(5Z,8Z,11Z,14Z)/22:5(7Z,10Z,13Z,16Z,19Z)) => CL(18:2(9Z,12Z)/20:4(5Z,8Z,11Z,14Z)/20:4(5Z,8Z,11Z,14Z)/22:5(7Z,10Z,13Z,16Z,19Z)) + Cytidine monophosphate
PG(18:2(9Z,12Z)/20:4(5Z,8Z,11Z,14Z)) + CDP-DG(20:4(5Z,8Z,11Z,14Z)/22:6(4Z,7Z,10Z,13Z,16Z,19Z)) => CL(18:2(9Z,12Z)/20:4(5Z,8Z,11Z,14Z)/20:4(5Z,8Z,11Z,14Z)/22:6(4Z,7Z,10Z,13Z,16Z,19Z)) + Cytidine monophosphate
PG(18:2(9Z,12Z)/20:4(5Z,8Z,11Z,14Z)) + CDP-DG(22:5(4Z,7Z,10Z,13Z,16Z)/18:2(9Z,12Z)) => CL(18:2(9Z,12Z)/20:4(5Z,8Z,11Z,14Z)/22:5(4Z,7Z,10Z,13Z,16Z)/18:2(9Z,12Z)) + Cytidine monophosphate
PG(18:2(9Z,12Z)/20:4(5Z,8Z,11Z,14Z)) + CDP-DG(22:5(4Z,7Z,10Z,13Z,16Z)/20:4(5Z,8Z,11Z,14Z)) => CL(18:2(9Z,12Z)/20:4(5Z,8Z,11Z,14Z)/22:5(4Z,7Z,10Z,13Z,16Z)/20:4(5Z,8Z,11Z,14Z)) + Cytidine monophosphate
PG(18:2(9Z,12Z)/20:4(5Z,8Z,11Z,14Z)) + CDP-DG(22:5(4Z,7Z,10Z,13Z,16Z)/22:5(4Z,7Z,10Z,13Z,16Z)) => CL(18:2(9Z,12Z)/20:4(5Z,8Z,11Z,14Z)/22:5(4Z,7Z,10Z,13Z,16Z)/22:5(4Z,7Z,10Z,13Z,16Z)) + Cytidine monophosphate
PG(18:2(9Z,12Z)/20:4(5Z,8Z,11Z,14Z)) + CDP-DG(22:5(4Z,7Z,10Z,13Z,16Z)/22:5(7Z,10Z,13Z,16Z,19Z)) => CL(18:2(9Z,12Z)/20:4(5Z,8Z,11Z,14Z)/22:5(4Z,7Z,10Z,13Z,16Z)/22:5(7Z,10Z,13Z,16Z,19Z)) + Cytidine monophosphate
PG(18:2(9Z,12Z)/20:4(5Z,8Z,11Z,14Z)) + CDP-DG(22:5(7Z,10Z,13Z,16Z,19Z)/18:2(9Z,12Z)) => CL(18:2(9Z,12Z)/20:4(5Z,8Z,11Z,14Z)/22:5(7Z,10Z,13Z,16Z,19Z)/18:2(9Z,12Z)) + Cytidine monophosphate
PG(18:2(9Z,12Z)/20:4(5Z,8Z,11Z,14Z)) + CDP-DG(22:5(7Z,10Z,13Z,16Z,19Z)/20:4(5Z,8Z,11Z,14Z)) => CL(18:2(9Z,12Z)/20:4(5Z,8Z,11Z,14Z)/22:5(7Z,10Z,13Z,16Z,19Z)/20:4(5Z,8Z,11Z,14Z)) + Cytidine monophosphate
PG(18:2(9Z,12Z)/20:4(5Z,8Z,11Z,14Z)) + CDP-DG(22:5(7Z,10Z,13Z,16Z,19Z)/22:5(4Z,7Z,10Z,13Z,16Z)) => CL(18:2(9Z,12Z)/20:4(5Z,8Z,11Z,14Z)/22:5(7Z,10Z,13Z,16Z,19Z)/22:5(4Z,7Z,10Z,13Z,16Z)) + Cytidine monophosphate
PG(18:2(9Z,12Z)/20:4(5Z,8Z,11Z,14Z)) + CDP-DG(22:5(7Z,10Z,13Z,16Z,19Z)/22:5(7Z,10Z,13Z,16Z,19Z)) => CL(18:2(9Z,12Z)/20:4(5Z,8Z,11Z,14Z)/22:5(7Z,10Z,13Z,16Z,19Z)/22:5(7Z,10Z,13Z,16Z,19Z)) + Cytidine monophosphate
PG(18:2(9Z,12Z)/20:4(5Z,8Z,11Z,14Z)) + CDP-DG(22:6(4Z,7Z,10Z,13Z,16Z,19Z)/18:2(9Z,12Z)) => CL(18:2(9Z,12Z)/20:4(5Z,8Z,11Z,14Z)/22:6(4Z,7Z,10Z,13Z,16Z,19Z)/18:2(9Z,12Z)) + Cytidine monophosphate
PG(18:2(9Z,12Z)/20:4(5Z,8Z,11Z,14Z)) + CDP-DG(22:6(4Z,7Z,10Z,13Z,16Z,19Z)/20:4(5Z,8Z,11Z,14Z)) => CL(18:2(9Z,12Z)/20:4(5Z,8Z,11Z,14Z)/22:6(4Z,7Z,10Z,13Z,16Z,19Z)/20:4(5Z,8Z,11Z,14Z)) + Cytidine monophosphate
PG(18:2(9Z,12Z)/20:4(5Z,8Z,11Z,14Z)) + CDP-DG(22:6(4Z,7Z,10Z,13Z,16Z,19Z)/22:6(4Z,7Z,10Z,13Z,16Z,19Z)) => CL(18:2(9Z,12Z)/20:4(5Z,8Z,11Z,14Z)/22:6(4Z,7Z,10Z,13Z,16Z,19Z)/22:6(4Z,7Z,10Z,13Z,16Z,19Z)) + Cytidine monophosphate